GCA_000024265.1 (dienerlab/2026_strain_course): GDP-mannose biosynthesis
Organism: an organism or community that the file does not name
4 reactions.

- D-glucose-6-phosphate <=> D-fructose-6-phosphate in the cytosol. D-glucose-6-phosphate aldose-ketose-isomerase (EC 5.3.1.9), no gene assigned.
- beta-D-Glucose 6-phosphate <=> D-fructose-6-phosphate in the cytosol. beta-D-Glucose 6-phosphate ketol-isomerase (EC 5.3.1.9), no gene assigned.
- D-glucose-6-phosphate <=> beta-D-Glucose 6-phosphate in the cytosol. alpha-D-Glucose 6-phosphate ketol-isomerase (EC 5.3.1.9), no gene assigned.
- 6-O-phosphonato-alpha-D-glucopyranose <=> 6-O-phosphonato-beta-D-fructofuranose in the cytosol. alpha-D-Glucose 6-phosphate ketol-isomerase (EC 5.3.1.9), no gene assigned.